Butanoate metabolism - Microbulbifer sp. A4B17
KEGG pathway mii00650
Organism: Microbulbifer sp. A4B17 (Prokaryotes > Bacteria > other Gammaproteobacteria > Microbulbifer)
The steps and any description are KEGG's general ones. This genome's genes are matched to them by orthology.
Class: Metabolism > Carbohydrate metabolism

GABA (gamma-Aminobutyrate) shunt (module M00027, partly present):
1. L-Glutamate => 4-Aminobutanoate. L-Glutamate <=> 4-Aminobutanoate + CO2 (R00261, EC 4.1.1.15). Catalysed by glutamate decarboxylase: BTJ40_09730.
2. 4-Aminobutanoate <=> Succinate semialdehyde. Reaction R01648 or R10178. No gene is listed for this step.
3. Succinate semialdehyde => Succinate. Succinate semialdehyde + NAD+ + H2O <=> Succinate + NADH + H+ (R00713, EC 1.2.1.16). Catalysed by succinate-semialdehyde dehydrogenase / glutarate-semialdehyde dehydrogenase: BTJ40_04660, BTJ40_11575, BTJ40_20430. Alternatively: Succinate semialdehyde + NADP+ + H2O <=> Succinate + NADPH + H+ (R00714, EC 1.2.1.16, 1.2.1.79). Catalysed by succinate-semialdehyde dehydrogenase / glutarate-semialdehyde dehydrogenase: BTJ40_04660, BTJ40_11575, BTJ40_20430.

Further reactions:
* Acetyl-CoA <=> Acetoacetyl-CoA. 2 Acetyl-CoA <=> CoA + Acetoacetyl-CoA (R00238, EC 2.3.1.9). Catalysed by acetyl-CoA C-acetyltransferase: BTJ40_10630, BTJ40_16985, BTJ40_20315.
* (S)-3-Hydroxy-3-methylglutaryl-CoA => Acetoacetate + Acetyl-CoA. (S)-3-Hydroxy-3-methylglutaryl-CoA <=> Acetyl-CoA + Acetoacetate (R01360, EC 4.1.3.4). Catalysed by hydroxymethylglutaryl-CoA lyase: BTJ40_01905.
* Acetoacetate => Acetoacetyl-CoA. ATP + Acetoacetate + CoA <=> AMP + Diphosphate + Acetoacetyl-CoA (R01357, EC 6.2.1.16). Catalysed by acetoacetyl-CoA synthetase: BTJ40_16190.
* Succinate <=> Fumarate. Quinone + Succinate <=> Hydroquinone + Fumarate (R02164, EC 1.3.5.1). Catalysed by succinate dehydrogenase flavoprotein subunit: BTJ40_16730; succinate dehydrogenase iron-sulfur subunit: sdhB (BTJ40_16725); succinate dehydrogenase cytochrome b subunit: sdhC (BTJ40_16740); succinate dehydrogenase membrane anchor subunit: sdhD (BTJ40_16735).
* Pyruvate => (S)-2-Acetolactate. (S)-2-Acetolactate + CO2 <=> 2 Pyruvate (R00226, EC 2.2.1.6). Catalysed by acetolactate synthase I/II/III large subunit: BTJ40_03085, BTJ40_07445, BTJ40_10565, BTJ40_16245; acetolactate synthase I/III small subunit: BTJ40_03090.
* Crotonoyl-CoA => Butanoyl-CoA. Butanoyl-CoA + NAD+ <=> Crotonoyl-CoA + NADH + H+ (R01171, EC 1.3.1.44). Catalysed by enoyl-[acyl-carrier protein] reductase / trans-2-enoyl-CoA reductase (NAD+): BTJ40_03925.
* Crotonoyl-CoA <=> (S)-3-Hydroxybutanoyl-CoA. (S)-3-Hydroxybutanoyl-CoA <=> Crotonoyl-CoA + H2O (R03026, EC 4.2.1.17). Catalysed by 3-hydroxyacyl-CoA dehydrogenase / enoyl-CoA hydratase / 3-hydroxybutyryl-CoA epimerase: BTJ40_20320; 3-hydroxyacyl-CoA dehydrogenase / enoyl-CoA hydratase / 3-hydroxybutyryl-CoA epimerase / enoyl-CoA isomerase: BTJ40_08420.
* (S)-3-Hydroxybutanoyl-CoA <=> Acetoacetyl-CoA. (S)-3-Hydroxybutanoyl-CoA + NAD+ <=> Acetoacetyl-CoA + NADH + H+ (R01975, EC 1.1.1.35). Catalysed by 3-hydroxyacyl-CoA dehydrogenase / enoyl-CoA hydratase / 3-hydroxybutyryl-CoA epimerase: BTJ40_20320; 3-hydroxyacyl-CoA dehydrogenase / enoyl-CoA hydratase / 3-hydroxybutyryl-CoA epimerase / enoyl-CoA isomerase: BTJ40_08420; 3-hydroxyacyl-CoA dehydrogenase: BTJ40_09995.
* (S)-3-Hydroxybutanoyl-CoA <=> (R)-3-Hydroxybutanoyl-CoA (R03276, EC 5.1.2.3). Catalysed by 3-hydroxyacyl-CoA dehydrogenase / enoyl-CoA hydratase / 3-hydroxybutyryl-CoA epimerase: BTJ40_20320; 3-hydroxyacyl-CoA dehydrogenase / enoyl-CoA hydratase / 3-hydroxybutyryl-CoA epimerase / enoyl-CoA isomerase: BTJ40_08420.
* Glutaconyl-1-CoA => Crotonoyl-CoA. Glutaconyl-1-CoA <=> Crotonoyl-CoA + CO2 (R03028, EC 1.3.8.6, 7.2.4.5). Catalysed by carboxybiotin decarboxylase: BTJ40_07660.
